AGORA2 Staphylococcus aureus M0799: Arginine and proline metabolism
Organism: Staphylococcus aureus M0799
24 reactions and 25 genes.

1. 5-deoxyadenosine nuclosidase
   5-Deoxyadenosine + Water => 5-deoxyribose + Adenine  (cytosol)

2. acetylornithine transaminase, EC 2.6.1.11
   N(2)-acetyl-L-ornithine + 2-Oxoglutarate <=> 2-acetamido-5-oxopentanoate + L-glutamate  (cytosol)
   Genes: 1158698.3.942_7.peg

3. ornithine transacetylase, EC 2.3.1.35
   N(2)-acetyl-L-ornithine + L-glutamate <=> N-acetyl-L-glutamate(2-) + Ornithine  (cytosol)
   Genes: 1158698.3.96_17.peg

4. acetylglutamate kinase, EC 2.7.2.8
   N-acetyl-L-glutamate(2-) + ATP => N-acetyl-L-gamma-glutamyl phosphate(3-) + ADP  (cytosol)
   Genes: 1158698.3.941_19_1.peg

5. ornithine transaminase, EC 2.6.1.13
   2-Oxoglutarate + Ornithine => L-Glutamate 5-semialdehyde + L-glutamate  (cytosol)
   Genes: U3I_RS08815

6. Adenosylmethionine Decarboxylase, EC 4.1.1.50
   S-Adenosyl-L-methionine + proton => S-Adenosylmethioninamine + Carbon dioxide  (cytosol)

7. allophanate hydrolase, EC 3.5.1.54
   Allophanate + Water + 3 proton => 2 Carbon dioxide + 2 Ammonium  (cytosol)
   Genes: (U3I_RS11570 or U3I_RS16475) and (U3I_RS11565 or U3I_RS16480)

8. amidase, EC 3.5.1.4
   4-Guanidinobutanamide + Water => 4-Guanidinobutanoate + Ammonium  (cytosol)
   Genes: U3I_RS04620

9. amidase, EC 3.5.1.4
   Water + 2-Phenylacetamide => Ammonium + phenylacetate  (cytosol)
   Genes: U3I_RS04620

10. amidase, EC 3.5.1.4
   Acetamide + Water => Acetate + Ammonium  (cytosol)
   Genes: U3I_RS04620

11. amidase, EC 3.5.1.4
   Acrylamide + Water => acrylate + Ammonium  (cytosol)
   Genes: U3I_RS04620

12. Arginine deiminase, EC 3.5.3.6
   L-arginine + Water => L-citrulline + Ammonium  (cytosol)
   Genes: U3I_RS07590

13. arginine decarboxylase, EC 4.1.1.19
   L-arginine + proton => agmatinium(2+) + Carbon dioxide  (cytosol)
   Genes: U3I_RS10325

14. agmatinase, EC 3.5.3.11
   agmatinium(2+) + Water => Putrescine + Urea  (cytosol)

15. urease, EC 3.5.1.5
   Water + 2 proton + Urea => Carbon dioxide + 2 Ammonium  (cytosol)
   Genes: (U3I_RS05895 and U3I_RS05890 and U3I_RS05885) or (U3I_RS05915 and U3I_RS05900 and U3I_RS05910 and U3I_RS05905)

16. Carbamate kinase, EC 2.7.2.2
   ATP + Carbon dioxide + Ammonium <=> ADP + Carbamoyl phosphate + 2 proton  (cytosol)
   Genes: U3I_RS07575 or U3I_RS13765

17. L-Erythro-4-Hydroxyglutamate:2-Oxoglutarate Aminotransferase, EC 2.6.1.1
   2-Oxoglutarate + erythro-4-hydroxy-L-glutamate(1-) => 4-hydroxy-2-oxoglutarate(2-) + L-glutamate  (cytosol)
   Genes: U3I_RS04255

18. methylthioadenosine nucleosidase, EC 3.2.2.16
   5-Methylthioadenosine + Water => 5-Methylthio-D-ribose + Adenine  (cytosol)
   Genes: U3I_RS16425 and U3I_RS16425

19. Nitric Oxide Synthase (Intermediate Forming), EC 1.14.13.39
   L-arginine + proton + Nicotinamide adenine dinucleotide phosphate - reduced + O2 => Water + Nicotinamide adenine dinucleotide phosphate + N-(omega)-Hydroxyarginine  (cytosol)
   Genes: U3I_RS18110

20. N-(omega)-Hydroxyarginine,NADPH:oxygen oxidoreductase (nitric-oxide-forming), EC 1.14.13.165
   Nicotinamide adenine dinucleotide phosphate - reduced + 2 N-(omega)-Hydroxyarginine + 2 O2 => 2 L-citrulline + 2 Water + proton + Nicotinamide adenine dinucleotide phosphate + 2 Nitric oxide  (cytosol)
   Genes: U3I_RS18110

21. L-ProlineNADP+ 5-oxidoreductase, EC 1.5.1.2
   Nicotinamide adenine dinucleotide phosphate + L-proline <=> 1-Pyrroline-5-carboxylate + 2 proton + Nicotinamide adenine dinucleotide phosphate - reduced  (cytosol)
   Genes: U3I_RS15960

22. L-ProlineNAD+ 5-Oxidoreductase, EC 1.5.1.2, 1.5.99.8
   Nicotinamide adenine dinucleotide + L-proline => 1-Pyrroline-5-carboxylate + 2 proton + Nicotinamide adenine dinucleotide - reduced  (cytosol)
   Genes: U3I_RS15960

23. Proline Dehydrogenase, EC 1.5.-.-, 1.5.99.8
   Flavin adenine dinucleotide oxidized + L-proline => 1-Pyrroline-5-carboxylate + Flavin adenine dinucleotide reduced + proton  (cytosol)
   Genes: U3I_RS17195

24. Proline dehydrogenase (trans-4-Hydroxy-L-proline), EC 1.5.99.8
   trans-4-hydroxy-L-proline + Flavin adenine dinucleotide oxidized <=> L-1-Pyrroline-3-hydroxy-5-carboxylate + Flavin adenine dinucleotide reduced + proton  (cytosol)
   Genes: U3I_RS17195